blankName (saracardoso/Metabolic_Models): Folate metabolism
Organism: Homo sapiens
62 reactions and 18 genes.

1. MAR03925, EC 1.5.1.34
   dihydrobiopterin + H+ + NADH => NAD+ + tetrahydrobiopterin  (cytosol)
   Genes: QDPR
   Evidence: PMID 7317032 Closed in the default model.

2. MAR04654, EC 1.5.1.3
   folate + NADH => dihydrofolate + NAD+  (cytosol)
   Genes: DHFR2 or DHFR
   Evidence: PMID 15153070, 1631094, 6882460 Closed in the default model.

3. MAR04332, EC 1.5.1.3
   dihydrofolate + H+ + NADH => NAD+ + THF  (cytosol)
   Genes: DHFR2 or DHFR
   Evidence: PMID 15153070, 1631094, 6882460 Closed in the default model.

4. MAR03972
   formaldehyde + THF => 5,10-methylene-THF + H2O  (cytosol) Closed in the default model.

5. MAR04442, EC 1.5.1.5
   5,10-methenyl-THF + NADPH <=> 5,10-methylene-THF + NADP+  (cytosol)
   Genes: MTHFD1
   Evidence: PMID 12937168, 14597174, 15033905, 16171773, 23838, 3053686, 8218174

6. MAR04446, EC 1.5.1.20
   5,10-methylene-THF + 2 H+ + NADPH => 5-methyl-THF + NADP+  (cytosol)
   Genes: MTHFR
   Evidence: PMID 7920641 Closed in the default model.

7. MAR04448, EC 1.5.1.20
   5,10-methylene-THF + 2 H+ + NADH => 5-methyl-THF + NAD+  (cytosol)
   Genes: MTHFR
   Evidence: PMID 1119805, 2383427 Closed in the default model.

8. MAR08144, EC 1.5.1.5
   5,10-methenyl-THF + NADH <=> 5,10-methylene-THF + NAD+  (cytosol)
   Genes: MTHFD1

9. MAR04333, EC 1.5.1.3
   dihydrofolate + H+ + NADPH <=> NADP+ + THF  (cytosol)
   Genes: DHFR2 or DHFR
   Evidence: PMID 15153070, 16171773, 1631094, 6882460, 962851

10. MAR04338, EC 3.5.4.9, 6.3.4.3
   ATP + formate + THF => 10-formyl-THF + ADP + Pi  (cytosol)
   Genes: MTHFD1
   Evidence: PMID 12024029, 16171773, 3053686

11. MAR04336, EC 1.5.1.6
   10-formyl-THF + H2O + NADP+ => CO2 + H+ + NADPH + THF  (cytosol)
   Genes: ALDH1L2 or ALDH1L1
   Evidence: PMID 10204077, 12065246, 2733692, 3196754 Closed in the default model.

12. MAR08108, EC 6.3.2.17
   4 ATP + 4 glutamate + THF => 4 ADP + 4 H+ + pentaglutamyl-folate(THF) + 4 Pi  (cytosol)
   Genes: FPGS Closed in the default model.

13. MAR08109, EC 6.3.2.17
   ATP + glutamate + pentaglutamyl-folate(THF) => ADP + H+ + hexaglutamyl-folate(THF) + Pi  (cytosol)
   Genes: FPGS Closed in the default model.

14. MAR08110, EC 6.3.2.17
   ATP + glutamate + hexaglutamyl-folate(THF) => ADP + H+ + heptaglutamyl-folate(THF) + Pi  (cytosol)
   Genes: FPGS Closed in the default model.

15. MAR04503, EC 3.5.4.9
   10-formyl-THF + H+ <=> 5,10-methenyl-THF + H2O  (cytosol)
   Genes: MTHFD1
   Evidence: PMID 12937168, 16171773, 3053686

16. MAR03929, EC 4.3.1.4
   5,10-methenyl-THF + NH3 => 5-formiminotetrahydrofolate + H+  (cytosol)
   Genes: FTCD
   Evidence: PMID 10673422, 10773664, 14697341, 15272307, 7050870 Closed in the default model.

17. MAR07908, EC 6.3.2.17
   10-formyl-THF + 4 ATP + 4 glutamate => 10-formyl-THF-glu(5) + 4 ADP + 4 H+ + 4 Pi  (cytosol)
   Genes: FPGS Closed in the default model.

18. MAR07910, EC 6.3.2.17
   10-formyl-THF-glu(5) + ATP + glutamate => 10-formyl-THF-glu(6) + ADP + H+ + Pi  (cytosol)
   Genes: FPGS Closed in the default model.

19. MAR07912, EC 6.3.2.17
   10-formyl-THF-glu(6) + ATP + glutamate => 10-formyl-THF-glu(7) + ADP + H+ + Pi  (cytosol)
   Genes: FPGS Closed in the default model.

20. MAR04655, EC 1.5.1.3
   folate + NADPH <=> dihydrofolate + NADP+  (cytosol)
   Genes: DHFR2 or DHFR
   Evidence: PMID 15153070, 16171773, 1631094, 4396284, 6882460, 962851

21. MAR08105, EC 6.3.2.17
   4 ATP + dihydrofolate + 4 glutamate => 4 ADP + 4 H+ + pentaglutamyl-folate(DHF) + 4 Pi  (cytosol)
   Genes: FPGS Closed in the default model.

22. MAR08106, EC 6.3.2.17
   ATP + glutamate + pentaglutamyl-folate(DHF) => ADP + H+ + hexaglutamyl-folate(DHF) + Pi  (cytosol)
   Genes: FPGS Closed in the default model.

23. MAR08107, EC 6.3.2.17
   ATP + glutamate + hexaglutamyl-folate(DHF) => ADP + H+ + heptaglutamyl-folate(DHF) + Pi  (cytosol)
   Genes: FPGS Closed in the default model.

24. MAR04656, EC 1.5.1.3
   folate + NADPH => dihydrofolate + NADP+  (mitochondria)
   Genes: DHFR2 or DHFR
   Evidence: PMID 15153070, 16171773, 1631094, 4396284, 6882460, 962851 Closed in the default model.

25. MAR04335, EC 1.5.1.3
   dihydrofolate + H+ + NADPH => NADP+ + THF  (mitochondria)
   Genes: DHFR2 or DHFR
   Evidence: PMID 15153070, 16171773, 1631094, 6882460, 962851 Closed in the default model.

26. MAR03923, EC 1.8.1.4, 2.1.2.10
   glycine + NAD+ + THF => 5,10-methylene-THF + CO2 + H+ + NADH + NH3  (mitochondria)
   Genes: DLD and GCSH and AMT and GLDC
   Evidence: PMID 7916605

27. MAR04340, EC 3.5.4.9, 6.3.4.3
   ATP + formate + THF => 10-formyl-THF + ADP + Pi  (mitochondria)
   Genes: MTHFD2 or MTHFD1L or MTHFD2L
   Evidence: PMID 12024029, 16171773, 3053686 Closed in the default model.

28. MAR04505, EC 3.5.4.9
   10-formyl-THF + H+ => 5,10-methenyl-THF + H2O  (mitochondria)
   Genes: MTHFD2 or MTHFD1L or MTHFD2L
   Evidence: PMID 12937168, 16171773, 3053686 Closed in the default model.

29. MAR04440, EC 1.5.1.15
   5,10-methenyl-THF + NADH => 5,10-methylene-THF + NAD+  (mitochondria)
   Genes: MTHFD2 or MTHFD2L
   Evidence: PMID 12024029, 1392622, 16171773, 3258307, 8218174 Closed in the default model.

30. MAR04444, EC 1.5.1.5
   5,10-methenyl-THF + NADPH => 5,10-methylene-THF + NADP+  (mitochondria)
   Genes: MTHFD2 or MTHFD1 or MTHFD1L
   Evidence: PMID 12937168, 14597174, 15033905, 16171773, 23838, 3053686, 8218174 Closed in the default model.

31. MAR04665, EC 2.1.2.10
   5,10-methenyl-THF + H2O => 5-formyl-THF + H+  (mitochondria)
   Genes: DLD and GCSH and AMT and GLDC
   Evidence: PMID 7916605

32. MAR04666, EC 6.3.3.2
   5-formyl-THF + ATP => 5,10-methenyl-THF + ADP + Pi  (mitochondria)
   Genes: MTHFS
   Evidence: PMID 12207015, 12764149, 8522195

33. MAR07909, EC 6.3.2.17
   10-formyl-THF + 4 ATP + 4 glutamate => 10-formyl-THF-glu(5) + 4 ADP + 4 H+ + 4 Pi  (mitochondria)
   Genes: FPGS Closed in the default model.

34. MAR07911, EC 6.3.2.17
   10-formyl-THF-glu(5) + ATP + glutamate => 10-formyl-THF-glu(6) + ADP + H+ + Pi  (mitochondria)
   Genes: FPGS Closed in the default model.

35. MAR07913, EC 6.3.2.17
   10-formyl-THF-glu(6) + ATP + glutamate => 10-formyl-THF-glu(7) + ADP + H+ + Pi  (mitochondria)
   Genes: FPGS Closed in the default model.

36. MAR08115, EC 6.3.2.17
   4 ATP + 4 glutamate + THF => 4 ADP + 4 H+ + pentaglutamyl-folate(THF) + 4 Pi  (mitochondria)
   Genes: FPGS Closed in the default model.

37. MAR08116, EC 6.3.2.17
   ATP + glutamate + pentaglutamyl-folate(THF) => ADP + H+ + hexaglutamyl-folate(THF) + Pi  (mitochondria)
   Genes: FPGS Closed in the default model.

38. MAR08117, EC 6.3.2.17
   ATP + glutamate + hexaglutamyl-folate(THF) => ADP + H+ + heptaglutamyl-folate(THF) + Pi  (mitochondria)
   Genes: FPGS Closed in the default model.

39. MAR08112, EC 6.3.2.17
   4 ATP + dihydrofolate + 4 glutamate => 4 ADP + 4 H+ + pentaglutamyl-folate(DHF) + 4 Pi  (mitochondria)
   Genes: FPGS Closed in the default model.

40. MAR08113, EC 6.3.2.17
   ATP + glutamate + pentaglutamyl-folate(DHF) => ADP + H+ + hexaglutamyl-folate(DHF) + Pi  (mitochondria)
   Genes: FPGS Closed in the default model.

41. MAR08114, EC 6.3.2.17
   ATP + glutamate + hexaglutamyl-folate(DHF) => ADP + H+ + heptaglutamyl-folate(DHF) + Pi  (mitochondria)
   Genes: FPGS Closed in the default model.

42. MAR09726, EC 2.1.2.5
   5-formyl-THF + glutamate => H+ + THF + N-formyl-L-glutamate  (cytosol)
   Genes: FTCD Closed in the default model.

43. MAR07922, EC 3.4.19.9
   10-formyl-THF-glu(7) + H2O => 10-formyl-THF-glu(6) + glutamate  (extracellular)
   Genes: GGH Closed in the default model.

44. MAR07921, EC 3.4.19.9
   10-formyl-THF-glu(6) + H2O => 10-formyl-THF-glu(5) + glutamate  (extracellular)
   Genes: GGH Closed in the default model.

45. MAR07920, EC 3.4.19.9
   10-formyl-THF-glu(5) + 4 H2O => 10-formyl-THF + 4 glutamate  (extracellular)
   Genes: GGH Closed in the default model.

46. MAR07925, EC 3.4.19.9
   10-formyl-THF-glu(7) + H2O => 10-formyl-THF-glu(6) + glutamate  (lysosome)
   Genes: GGH Closed in the default model.

47. MAR07919, EC 3.4.19.9
   10-formyl-THF-glu(6) + H2O => 10-formyl-THF-glu(5) + glutamate  (lysosome)
   Genes: GGH Closed in the default model.

48. MAR07916, EC 3.4.19.9
   10-formyl-THF-glu(5) + 4 H2O => 10-formyl-THF + 4 glutamate  (lysosome)
   Genes: GGH Closed in the default model.

49. MAR08139, EC 3.4.19.9
   H2O + heptaglutamyl-folate(DHF) => glutamate + hexaglutamyl-folate(DHF)  (extracellular)
   Genes: GGH

50. MAR08135, EC 3.4.19.9
   H2O + hexaglutamyl-folate(DHF) => glutamate + pentaglutamyl-folate(DHF)  (extracellular)
   Genes: GGH Closed in the default model.

51. MAR08129, EC 3.4.19.9
   4 H2O + pentaglutamyl-folate(DHF) => dihydrofolate + 4 glutamate  (extracellular)
   Genes: GGH

52. MAR08140, EC 3.4.19.9
   H2O + heptaglutamyl-folate(DHF) => glutamate + hexaglutamyl-folate(DHF)  (lysosome)
   Genes: GGH Closed in the default model.

53. MAR08136, EC 3.4.19.9
   H2O + hexaglutamyl-folate(DHF) => glutamate + pentaglutamyl-folate(DHF)  (lysosome)
   Genes: GGH Closed in the default model.

54. MAR08130, EC 3.4.19.9
   4 H2O + pentaglutamyl-folate(DHF) => dihydrofolate + 4 glutamate  (lysosome)
   Genes: GGH Closed in the default model.

55. MAR08141, EC 3.4.19.9
   H2O + heptaglutamyl-folate(THF) => glutamate + hexaglutamyl-folate(THF)  (extracellular)
   Genes: GGH Closed in the default model.

56. MAR08137, EC 3.4.19.9
   H2O + hexaglutamyl-folate(THF) => glutamate + pentaglutamyl-folate(THF)  (extracellular)
   Genes: GGH Closed in the default model.

57. MAR08132, EC 3.4.19.9
   4 H2O + pentaglutamyl-folate(THF) => 4 glutamate + THF  (extracellular)
   Genes: GGH Closed in the default model.

58. MAR08142, EC 3.4.19.9
   H2O + heptaglutamyl-folate(THF) => glutamate + hexaglutamyl-folate(THF)  (lysosome)
   Genes: GGH Closed in the default model.

59. MAR08138, EC 3.4.19.9
   H2O + hexaglutamyl-folate(THF) => glutamate + pentaglutamyl-folate(THF)  (lysosome)
   Genes: GGH Closed in the default model.

60. MAR08133, EC 3.4.19.9
   4 H2O + pentaglutamyl-folate(THF) => 4 glutamate + THF  (lysosome)
   Genes: GGH Closed in the default model.

61. MAR08143, EC 6.3.3.2
   5-formyl-THF + ATP => 5,10-methenyl-THF + ADP + Pi  (cytosol)
   Genes: MTHFS

62. MAR08758, EC 1.5.1.6
   formate + NAD+ => CO2 + NADH  (cytosol)
   Genes: ALDH1L2 or ALDH1L1 Closed in the default model.